One subsystem of MR1 (Unsaif/metabolic_modelling_advancements), a genome-scale metabolic model of Shewanella oneidensis: 4 reactions and 5 genes.
The model file names no subsystems; reactions are grouped by the subsystem or pathway that their identifiers have in BiGG, VMH, KEGG or MetaCyc, so a group may be only a fragment of its pathway.

1. Methylglyoxal synthase, EC 4.2.3.3
   Dihydroxyacetone phosphate -> Methylglyoxal + Phosphate  (cytosol)
   Genes: none (spontaneous)

2. Aldose reductase (methylglyoxal), EC 1.1.1.-
   H+ + Methylglyoxal + NADPH -> Acetol + NADP+  (cytosol)
   Genes: NP_716530.1

3. Lactoylglutathione lyase, EC 4.4.1.5
   Reduced glutathione + Methylglyoxal -> (R)-S-Lactoylglutathione  (cytosol)
   Genes: NP_717647.1 or NP_717755.1

4. Hydroxyacylglutathione hydrolase, EC 3.1.2.6
   H2O + (R)-S-Lactoylglutathione -> Reduced glutathione + H+ + D-Lactate  (cytosol)
   Genes: NP_718149.1 or NP_718619.1

Subsystem: Methylglyoxal Metabolism